Pyruvate metabolism in Bacteroides vulgatus (strain ATCC 8482 / DSM 1447 / NCTC 11154)
Subsystem of Path2Models BMID000000140636, a genome-scale metabolic model of Bacteroides vulgatus (strain ATCC 8482 / DSM 1447 / NCTC 11154). It holds 38 reactions and 61 genes.
The model assigns no subsystems; reactions are grouped by the KEGG pathway of their KEGG reaction, so a group may be only a fragment of its pathway. Arrows are two-way because the pipeline did not curate directions.

reaction | equation | compartment | EC | gene rule | PMID
MNXR4502_i: acetyl-CoA:phosphate acetyltransferase | CoA + acetyl phosphate(2-) ⇌ acetyl-CoA(4-) + phosphate | intracellular | 2.3.1.8 | pta or MetaCyc_GH96_522_MONOMER | -
MNXR3135_i: acetyl-CoA:3-methyl-2-oxobutanoate C-acetyltransferase (thioester-hydrolysing, carboxymethyl-forming) | H2O + acetyl-CoA(4-) + 3-methyl-2-oxobutanoate ⇌ H(+) + CoA + (2S)-2-isopropylmalate(2-) | intracellular | 2.3.3.13, 4.1.3.12 | BVU_RS10160 or MetaCyc_GH96_2001_MONOMER or MetaCyc_GH96_2004_MONOMER | -
MNXR4175_i: Acetyl-CoA:formate C-acetyltransferase | CoA + pyruvate ⇌ acetyl-CoA(4-) + formate | intracellular | 1.97.1.4, 2.3.1.54 | hypD or pflB or lpdA or MetaCyc_GH96_1418_MONOMER or MetaCyc_GH96_2872_MONOMER | -
MNXR56276_i: acetyl adenylate:CoA acetyltransferase | H(+) + AMP + acetyl-CoA(4-) ⇌ CoA + acetyl AMP | intracellular | 6.2.1.1 | BVU_RS02915 | -
MNXR56306_i: ATP:acetate adenylyltransferase | H(+) + acetate + ATP ⇌ diphosphate(3-) + acetyl AMP | intracellular | 6.2.1.1 | BVU_RS02915 | -
MNXR4389_i: ATP:pyruvate,phosphate phosphotransferase | pyruvate + ATP + phosphate ⇌ H(+) + diphosphate(3-) + AMP + phosphoenolpyruvate | intracellular | 2.7.9.1 | ppdK or MetaCyc_GH96_3350_MONOMER | -
MNXR4545_i: ATP:pyruvate 2-O-phosphotransferase | pyruvate + ATP ⇌ H(+) + ADP + phosphoenolpyruvate | intracellular | 2.7.1.40 | pyk or ndk or MetaCyc_GH96_874_MONOMER | -
MNXR4383_i: ATP:oxaloacetate carboxy-lyase (transphosphorylating;phosphoenolpyruvate-forming) | CO(2) + ADP + phosphoenolpyruvate ⇌ ATP + oxaloacetate | intracellular | 4.1.1.49 | pckA or pckA or MetaCyc_GH96_974_MONOMER or MetaCyc_GH96_981_MONOMER | -
MNXR3464_i: (S)-malate:NAD+ oxidoreductase | H(+) + NADH(2-) + oxaloacetate ⇌ NAD(+) + (S)-malate | intracellular | 1.1.1.299, 1.1.1.37, 1.1.1.38 | mdh or BVU_RS02370 | -
MNXR2338_i: (S)-malate hydro-lyase (fumarate-forming) | H2O + fumarate(2-) ⇌ (S)-malate | intracellular | 4.2.1.2 | BVU_RS09420 or MetaCyc_GH96_3870_MONOMER | -
MNXR3471_i: (S)-Malate:NADP+ oxidoreductase(oxaloacetate-decarboxylating) | CO(2) + pyruvate + NADPH ⇌ NADP(+) + (S)-malate | intracellular | 1.1.1.38, 1.1.1.39, 1.1.1.40, 4.1.1.3 | BVU_RS01240 or MetaCyc_GH96_256_MONOMER or MetaCyc_GH96_461_MONOMER or MetaCyc_GH96_245_MONOMER | -
MNXR3470_i: (S)-malate:NAD+ oxidoreductase (decarboxylating) | NAD(+) + (S)-malate ⇌ NADH(2-) + CO(2) + pyruvate | intracellular | 1.1.1.38, 1.1.1.39, 1.1.1.40, 4.1.1.3 | BVU_RS01240 or MetaCyc_GH96_256_MONOMER or MetaCyc_GH96_461_MONOMER | -
MNXR3932_i: oxaloacetate carboxy-lyase (pyruvate-forming) | H(+) + oxaloacetate ⇌ CO(2) + pyruvate | intracellular | 1.1.1.38, 1.1.1.40, 4.1.1.-, 4.1.1.3 | BVU_RS10005 or BVU_RS10015 or BVU_RS12530 or BVU_RS10010 or MetaCyc_GH96_1973_MONOMER or MetaCyc_GH96_2483_MONOMER | -
MNXR59103_i: pyruvate:thiamin diphosphate acetaldehydetransferase (decarboxylating) | H(+) + H(+) + pyruvate + Thiamine diphosphate ⇌ CO(2) + 2-Hydroxyethyl-ThPP | intracellular | 1.2.4.1, 2.2.1.6, 4.1.1.1 | ilvB or ilvN or lpdA | -
MNXR59470_i: R03270 | H(+) + [Dihydrolipoyllysine-residue acetyltransferase] S-acetyldihydrolipoyllysine + Thiamine diphosphate ⇌ 2-Hydroxyethyl-ThPP + Enzyme N6-(lipoyl)lysine | intracellular | 1.2.4.1 | lpdA | -
MNXR60456_i: enzyme N6-(dihydrolipoyl)lysine:NAD+ oxidoreductase | H(+) + NADH(2-) + Enzyme N6-(lipoyl)lysine ⇌ dihydrolipoylprotein + NAD(+) | intracellular | 1.8.1.4 | lpdA or BVU_RS04960 or BVU_RS04965 or BVU_RS04995 or BVU_RS05000 or BVU_RS11625 or BVU_RS11630 or BVU_RS11635 or BVU_RS11640 | -
MNXR15075_i: acetyl-CoA:enzyme N6-(dihydrolipoyl)lysine S-acetyltransferase | dihydrolipoylprotein + acetyl-CoA(4-) ⇌ CoA + [Dihydrolipoyllysine-residue acetyltransferase] S-acetyldihydrolipoyllysine | intracellular | 2.3.1.12 | lpdA | -
MNXR10051_i: pyruvaldehyde:NAD+ oxidoreductase | H2O + methylglyoxal + NAD(+) ⇌ 2 H(+) + NADH(2-) + pyruvate | intracellular | 1.2.1.22, 1.2.1.23, 1.2.1.8 | aldA | -
MNXR3212_i: (R)-Lactate:NAD+ oxidoreductase | H(+) + NADH(2-) + pyruvate ⇌ (R)-lactate + NAD(+) | intracellular | 1.1.1.28 | BVU_RS12585 or MetaCyc_GH96_2494_MONOMER | -
MNXR2772_i: (R)-S-Lactoylglutathione hydrolase | H(+) + (R)-lactate + glutathione ⇌ (R)-S-lactoylglutathionate(1-) + H2O | intracellular | 3.1.2.6 | - | -
MNXR3231_i: (R)-S-Lactoylglutathione methylglyoxal-lyase (isomerizing) | methylglyoxal + glutathione ⇌ (R)-S-lactoylglutathionate(1-) | intracellular | 4.4.1.5 | BVU_RS14810 or MetaCyc_GH96_2929_MONOMER | -
MNXR3204_i: (S)-lactaldehyde:NAD+ oxidoreductase | H2O + (S)-lactaldehyde + NAD(+) ⇌ 2 H(+) + NADH(2-) + (S)-lactate | intracellular | 1.2.1.-, 1.2.1.21, 1.2.1.22 | aldA | -
MNXR3215_i: (S)-Lactate:NAD+ oxidoreductase | H(+) + NADH(2-) + pyruvate ⇌ (S)-lactate + NAD(+) | intracellular | 1.1.1.27 | MetaCyc_GH96_256_MONOMER | -
MNXR657_i: Acetaldehyde:NAD+ oxidoreductase | H2O + acetaldehyde + NAD(+) ⇌ 2 H(+) + NADH(2-) + acetate | intracellular | 1.17.1.4, 1.2.1.18, 1.2.1.19, 1.2.1.21, 1.2.1.22, 1.2.1.24, 1.2.1.28, 1.2.1.3, 1.2.1.31, 1.2.1.32, 1.2.1.36, 1.2.1.39, 1.2.1.41, 1.2.1.46, 1.2.1.47, 1.2.1.48, 1.2.1.5, 1.2.1.69, 1.2.1.8, 1.5.1.12 | MetaCyc_GH96_1786_MONOMER | -
MNXR390_i: ATP:acetate phosphotransferase | acetyl phosphate(2-) + ADP ⇌ acetate + ATP | intracellular | 2.7.2.1, 2.7.2.15 | BVU_RS02675 or MetaCyc_GH96_523_MONOMER | -
MNXR8294_i: diphosphate:acetate phosphotransferase | acetyl phosphate(2-) + phosphate ⇌ diphosphate(3-) + acetate | intracellular | 2.7.2.12 | BVU_RS02675 | -
MNXR9724_i: Acetate:CoA ligase (ADP-forming) | CoA + acetate + ATP ⇌ acetyl-CoA(4-) + ADP + phosphate | intracellular | 6.2.1.13 | BVU_RS02915 | -
MNXR358_i: Acetyl-CoA:carbon-dioxide ligase (ADP-forming) | H(+) + malonyl-CoA(5-) + ADP + phosphate ⇌ acetyl-CoA(4-) + ATP + bicarbonate | intracellular | 6.4.1.2 | accC or accC | -
MNXR4112_i: Pyruvate:carbon-dioxide ligase (ADP-forming) | pyruvate + ATP + bicarbonate ⇌ H(+) + oxaloacetate + ADP + phosphate | intracellular | 6.4.1.1 | BVU_RS10010 or BVU_RS10005 or BVU_RS10015 or BVU_RS12530 or MetaCyc_GH96_1460_MONOMER or MetaCyc_GH96_1972_MONOMER or MetaCyc_GH96_3096_MONOMER or MetaCyc_GH96_3338_MONOMER | -
MNXR4381_i: phosphate:oxaloacetate carboxy-lyase (adding phosphate;phosphoenolpyruvate-forming) | H(+) + oxaloacetate + phosphate ⇌ CO(2) + H2O + phosphoenolpyruvate | intracellular | 4.1.1.31 | pckA or pckA | -
MNXR56605_i: pyruvate:ferredoxin 2-oxidoreductase (CoA-acetylating) | H(+) + CO(2) + reduced ferredoxin + acetyl-CoA(4-) ⇌ CoA + oxidized ferredoxin + pyruvate | intracellular | 1.2.7.-, 1.2.7.1 | lpdA or hypD or pflB or nifJ | -
MNXR15015_i: NTP:pyruvate O2-phosphotransferase | pyruvate + ribonucleoside triphosphate ⇌ ribonucleoside diphosphate + phosphoenolpyruvate | intracellular | 2.7.1.40 | pyk | -
MNXR55831_i: GTP:oxaloacetate carboxy-lyase (adding GTP;phosphoenolpyruvate-forming) | H(+) + oxaloacetate + GTP ⇌ CO(2) + GDP(2-) + phosphoenolpyruvate | intracellular | 4.1.1.32 | pckA or pckA | -
MNXR57656_i: ITP:oxaloacetate carboxy-lyase (adding ITP; phosphoenolpyruvate-forming) | H(+) + CO(2) + phosphoenolpyruvate + IDP ⇌ ITP(3-) + oxaloacetate | intracellular | 4.1.1.32, 4.1.1.49 | pckA or pckA | -
MNXR3468_i: (S)-malate:NADP+ oxidoreductase | H(+) + oxaloacetate + NADPH ⇌ NADP(+) + (S)-malate | intracellular | 1.1.1.299, 1.1.1.82 | mdh or BVU_RS02370 or MetaCyc_GH96_256_MONOMER or MetaCyc_GH96_461_MONOMER | -
MNXR4414_i: ATP:pyruvate,water phosphotransferase | H2O + pyruvate + ATP ⇌ 2 H(+) + AMP + phosphoenolpyruvate + phosphate | intracellular | 2.7.9.2 | pyk or MetaCyc_GH96_250_MONOMER | -
MNXR353_i: acetaldehyde:NAD+ oxidoreductase (CoA-acetylating) | H(+) + NADH(2-) + acetyl-CoA(4-) ⇌ CoA + acetaldehyde + NAD(+) | intracellular | 1.2.1.10 | MetaCyc_GH96_1786_MONOMER | -
MNXR35686_i: Succinate:ubiquinone oxidoreductase | succinate(2-) + Ubiquinone ⇌ Ubiquinol + fumarate(2-) | intracellular | 1.3.5.1 | BVU_RS06265 or BVU_RS06270 or BVU_RS06275 | -